EMBL GEMs Scardovia inopinata JCM 12537: Murein Biosynthesis
Organism: Scardovia inopinata JCM 12537
4 reactions and 4 genes.
The model file names no subsystems; reactions are grouped by the subsystem or pathway that their identifiers have in BiGG, VMH, KEGG or MetaCyc, so a group may be only a fragment of its pathway.

1. Murein polymerizing transglycosylase (MPTG)
   2 Undecaprenyl-diphospho-N-acetylmuramoyl-(N-acetylglucosamine)-L-ala-D-glu-meso-2,6-diaminopimeloyl-D-ala-D-ala [cytosol] → 2 H+ [cytosol] + 2 Undecaprenyl diphosphate [cytosol] + Two linked disacharide pentapeptide murein units (uncrosslinked, middle of chain) [periplasm]
   Genes: WP_006293354.1 or WP_006293460.1 or WP_006293742.1

2. Murein D,D-carboxypeptidase (murein5p5p) (periplasm) (MDDCP3pp), EC 3.4.16.4
   H2O + Two linked disacharide pentapeptide murein units (uncrosslinked, middle of chain) → D-Alanine + Two linked disacharide pentapeptide and tetrapeptide murein units (uncrosslinked, middle of chain)  (periplasm)
   Genes: WP_006293038.1

3. Murein D,D-carboxypeptidase (murein5p4p) (periplasm) (MDDCP4pp), EC 3.4.16.4
   H2O + Two linked disacharide pentapeptide and tetrapeptide murein units (uncrosslinked, middle of chain) → D-Alanine + Two linked disacharide tetrapeptide murein units (uncrosslinked, middle of chain)  (periplasm)
   Genes: WP_006293038.1

4. Murein L,D-carboxypeptidase (murein4p4p) (periplasm) (MLDCP1Bpp), EC 3.4.17.13
   H2O + Two linked disacharide tetrapeptide murein units (uncrosslinked, middle of chain) → D-Alanine + Two linked disacharide tetrapeptide and tripeptide murein units (uncrosslinked, middle of chain)  (periplasm)